Methane metabolism in Bifidobacterium angulatum (metagenomic species pangenome msp_1155)
Subsystem of Gut microbiome atlas model msp_1155, a genome-scale metabolic model of Bifidobacterium angulatum (metagenomic species pangenome msp_1155). It holds 4 reactions.
The model file names no subsystems; reactions are grouped by the subsystem or pathway that their identifiers have in BiGG, VMH, KEGG or MetaCyc, so a group may be only a fragment of its pathway.

reaction | equation | compartment | EC | gene rule | PMID
D-Fructose-1,6-bisphosphate 1-phosphohydrolase | H2O + D-fructose-1,6-bisphosphate => Phosphate + H+ + D-fructose-6-phosphate | cytosol | 3.1.3.11 | - | -
rxn03644 | D-arabino-6-Phospho-hex-3-ulose <=> D-fructose-6-phosphate | cytosol | 5.-.-.- | - | -
D-Fructose-1,6-bisphosphate D-glyceraldehyde-3-phosphate-lyase | D-fructose-1,6-bisphosphate <=> Glycerone-phosphate + Glyceraldehyde3-phosphate | cytosol | 4.1.2.13 | - | -
Hydrogen:(acceptor) oxidoreductase | Coenzyme F420 + H2 => Reduced coenzyme F420 | cytosol | 1.12.98.1 | - | -